Purine synthesis in Kocuria palustris PEL
Subsystem of AGORA2 Kocuria palustris PEL, a genome-scale metabolic model of Kocuria palustris PEL, version 2.01. It holds 10 reactions and 11 genes.
Reactions are grouped by the subsystem they have in other AGORA2 strains.

1. adenylsuccinate lyase (ADSL1r), EC 4.3.2.2
   N6-(1,2-Dicarboxyethyl)-AMP <-> AMP + Fumarate  (cytoplasm)
   Genes: 1236550.3.peg.716

2. adenylosuccinate lyase (ADSL2r), EC 4.3.2.2
   (S)-2-[5-Amino-1-(5-phospho-D-ribosyl)imidazole-4-carboxamido]succinate <-> 5-Amino-1-(5-Phospho-D-ribosyl)imidazole-4-carboxamide + Fumarate  (cytoplasm)
   Genes: 1236550.3.peg.716

3. Phosphoribosylaminoimidazolecarboxamide Formyltransferase (AICART), EC 2.1.2.3
   10-Formyltetrahydrofolate + 5-Amino-1-(5-Phospho-D-ribosyl)imidazole-4-carboxamide <-> 5-Formamido-1-(5-phospho-D-ribosyl)imidazole-4-carboxamide + 5,6,7,8-Tetrahydrofolate  (cytoplasm)
   Genes: 1236550.3.2123_12.peg

4. IMP Cyclohydrolase (IMPC), EC 2.1.2.3, 3.5.4.10
   H2O + IMP <-> 5-Formamido-1-(5-phospho-D-ribosyl)imidazole-4-carboxamide  (cytoplasm)
   Genes: 1236550.3.2123_12.peg

5. Glutamine Phosphoribosyldiphosphate Amidotransferase (GLUPRT), EC 2.4.2.14
   L-glutamine + H2O + 5-Phospho-alpha-D-ribose 1-diphosphate -> L-glutamate + Diphosphate + 5-Phospho-beta-D-ribosylamine  (cytoplasm)
   Genes: 1236550.3.794.peg

6. phosphoribosylglycinamide synthetase (PRAGS), EC 6.3.4.13
   ATP + Glycine + 5-Phospho-beta-D-ribosylamine -> ADP + N1-(5-Phospho-D-ribosyl)glycinamide + H+ + phosphate  (cytoplasm)
   Genes: 1236550.3.798.peg

7. phosphoribosylglycinamide formyltransferase, irreversible (GARFTi), EC 2.1.2.2
   10-Formyltetrahydrofolate + N1-(5-Phospho-D-ribosyl)glycinamide -> N2-Formyl-N1-(5-phospho-D-ribosyl)glycinamide + H+ + 5,6,7,8-Tetrahydrofolate  (cytoplasm)
   Genes: 1236550.3.2124_3.peg

8. Phosphoribosylformylglycinamidine Synthase (PRFGS), EC 6.3.5.3
   ATP + N2-Formyl-N1-(5-phospho-D-ribosyl)glycinamide + L-glutamine + H2O -> ADP + 2-(Formamido)-N1-(5-phospho-D-ribosyl)acetamidine + L-glutamate + H+ + phosphate  (cytoplasm)
   Genes: 1236550.3.493_7.peg or 1236550.3.494_6.peg or 1236550.3.495_5.peg

9. phosphoribosylaminoimidazole synthase (PRAIS), EC 6.3.3.1
   ATP + 2-(Formamido)-N1-(5-phospho-D-ribosyl)acetamidine -> ADP + 5-amino-1-(5-phospho-D-ribosyl)imidazole + 2 H+ + phosphate  (cytoplasm)
   Genes: 1236550.3.793_8.peg

10. Phosphoribosylaminoimidazole carboxylase (AIRC4), EC 4.1.1.21
   5-amino-1-(5-phospho-D-ribosyl)imidazole + ATP + Bicarbonate -> 5-amino-1-(5-phospho-D-ribosyl)imidazole-4-carboxylate + ADP + H+ + phosphate  (cytoplasm)
   Genes: 1236550.3.184_9.peg or 1236550.3.185_22.peg